# De Novo Triacylglycerol Biosynthesis TG(18:1(11Z)/24:0/22:1(13Z)) (SMP0021766, PW022641)

Organism: Homo sapiens
Category: Metabolite Pathway / Metabolic

## Summary
A triglyceride (TG, triacylglycerol, TAG, or triacylglyceride) is an ester derived from glycerol and three fatty acids. Triglycerides are the main constituents of body fat in humans and other animals, as well as vegetable fat. They are also present in the blood to enable the bidirectional transference of adipose fat and blood glucose from the liver, and are a major component of human skin oils. (Wikipedia) De novo biosynthesis of triglycerides is also known as the phosphatidic acid pathway, and it is mainly associated with the liver and adipose tissue. All membrane-localized enzymes are coloured dark green in the image. First, dihydroxyacetone phosphate (or glycerone phosphate) from glycolysis is used by the cytosolic enzyme glycerol-3-phosphate dehydrogenase [NAD(+)] to synthesize sn-glycerol 3-phosphate. Second, the mitochondrial outer membrane enzyme glycerol-3-phosphate acyltransferase esterifies an acyl-group to the sn-1 position of sn-glycerol 3-phosphate to form 1-acyl-sn-glycerol 3-phosphate (lysophosphatidic acid or LPA). The next three steps are localized to the endoplasmic reticulum membrane. The enzyme 1-acyl-sn-glycerol-3-phosphate acyltransferase converts LPA into phosphatidic acid (1,2-diacyl-sn-glycerol 3-phosphate) by esterifying an acyl-group to the sn-2 position of the glycerol backbone. Next, magnesium-dependent phosphatidate phosphatase catalyzes the conversion of phosphatidic acid into diacylglycerol. Last, the enzyme diacylglycerol O-acyltransferase synthesizes triacylglycerol from diacylglycerol and a fatty acyl-CoA.

## Proteins
Glycerol-3-phosphate acyltransferase 1, mitochondrial (GPAM, Q9HCL2); Glycerol-3-phosphate dehydrogenase [NAD(+)], cytoplasmic (GPD1, P21695); 1-acyl-sn-glycerol-3-phosphate acyltransferase alpha (AGPAT1, Q99943); Diacylglycerol O-acyltransferase 1 (DGAT1, O75907); Phosphatidate phosphatase LPIN1 (LPIN1, Q14693)

## Metabolites
Coenzyme A; DG(18:1(11Z)/24:0/0:0); Dihydroxyacetone phosphate; Erucoyl-CoA; Glycerol 3-phosphate; Hydrogen Ion; LPA(18:1(11Z)/0:0); NAD; NADH; PA(18:1(11Z)/24:0); Phosphate; TG(18:1(11Z)/24:0/22:1(13Z)); Tetracosanoyl-CoA; Water; cis-Vaccenoyl-CoA

## Reactions
1. NADH + Dihydroxyacetone phosphate + Hydrogen Ion => NAD + Glycerol 3-phosphate; catalysed by Glycerol-3-phosphate dehydrogenase [NAD(+)], cytoplasmic (GPD1)
2. Glycerol 3-phosphate + cis-Vaccenoyl-CoA => Coenzyme A + LPA(18:1(11Z)/0:0); catalysed by Glycerol-3-phosphate acyltransferase 1, mitochondrial (GPAM)
3. Tetracosanoyl-CoA + LPA(18:1(11Z)/0:0) => Coenzyme A + PA(18:1(11Z)/24:0); catalysed by 1-acyl-sn-glycerol-3-phosphate acyltransferase alpha (AGPAT1)
4. Water + PA(18:1(11Z)/24:0) => DG(18:1(11Z)/24:0/0:0) + Phosphate; catalysed by Phosphatidate phosphatase LPIN1 (LPIN1)
5. DG(18:1(11Z)/24:0/0:0) + Erucoyl-CoA => TG(18:1(11Z)/24:0/22:1(13Z)) + Coenzyme A; catalysed by Diacylglycerol O-acyltransferase 1 (DGAT1)

## Linked pathways
Glycolysis via Dihydroxyacetone phosphate

## References
PMID 18238778, PMID 21873652, PMID 16214399, PMID 8944226, PMID 24549054, PMID 7772607, PMID 14702039, PMID 17974005